AGORA 1.03 Clostridium tyrobutyricum DSM 2637 = ATCC 25755 = JCM 11008: Butanoate metabolism
Organism: Clostridium tyrobutyricum DSM 2637 = ATCC 25755 = JCM 11008
17 reactions and 19 genes.

1. 4-Hydroxybutanoate:NAD+ oxidoreductase
   4-Hydroxybutanoate + NAD+ ⇌ H+ + NADH + Succinic semialdehyde  (cytosol)
   Genes: g.207086.CDS.1620

2. acetolactate decarboxylase, EC 4.1.1.5
   (S)-2-Acetolactate + H+ → (R)-Acetoin + CO2  (cytosol)
   Genes: g.207086.CDS.1528

3. acetoin dehydrogenase complex
   (R)-Acetoin + CoA + NAD+ ⇌ acetaldehyde + Acetyl-CoA + H+ + NADH  (cytosol)
   Genes: g.207086.CDS.1984 and g.207086.CDS.62 and g.207086.CDS.764 and g.207086.CDS.1588

4. Acetyl-CoA:acetoacetyl-CoA transferase, reversible
   Acetoacetyl-CoA + acetate ⇌ acetoacetate + Acetyl-CoA  (cytosol)
   Genes: (g.207086.CDS.2309 or g.207086.CDS.2140) and unknown gene

5. acetyl-CoA: 4-hydroxybutanoate CoA transferase
   4-Hydroxybutanoate + Acetyl-CoA ⇌ 4-Hydroxybutyryl-CoA + acetate  (cytosol)
   Genes: g.207086.CDS.1109 or g.207086.CDS.1899

6. 3-hydroxybutyryl-CoA dehydratase
   4-Hydroxybutyryl-CoA ⇌ 3-Butenoyl-CoA + H2O  (cytosol)
   Genes: g.207086.CDS.1125

7. Vinylacetyl-CoA delta3-delta2-isomerase
   3-Butenoyl-CoA ⇌ crotonoyl-CoA(4-)  (cytosol)
   Genes: g.207086.CDS.1125

8. acyl-CoA dehydrogenase (butanoyl-CoA)
   crotonoyl-CoA(4-) + H+ + NADH → Butanoyl-CoA + NAD+  (cytosol)
   Genes: g.207086.CDS.1544 or g.207086.CDS.515 or g.207086.CDS.688 or g.207086.CDS.2480 or g.207086.CDS.2555

9. Conversion of crotonoyl-CoA to butyryl-CoA by Bcd-Etf complex
   crotonoyl-CoA(4-) + Oxidized ferredoxin + 2 H+ + 2 NADH ⇌ Butanoyl-CoA + Reduced ferredoxin + 2 NAD+  (cytosol)

10. Acetyl-CoA:butyrate-CoA transferase, reversible
   acetate + Butanoyl-CoA ⇌ Acetyl-CoA + butyrate  (cytosol)
   Genes: (g.207086.CDS.2309 or g.207086.CDS.2140) and unknown gene

11. Butyrate kinase, reversible, EC 2.7.2.7
   ATP + butyrate ⇌ ADP + Butanoyl phosphate  (cytosol)

12. Phosphate butyryltransferase (EC 2.3.1.19)
   Butanoyl-CoA + phosphate ⇌ Butanoyl phosphate + CoA  (cytosol)

13. Ferredoxin:NAD oxidoreductase, generating a proton motive force
   Reduced ferredoxin [cytosol] + NAD+ [cytosol] ⇌ Oxidized ferredoxin [cytosol] + H+ [extracellular space] + NADH [cytosol]

14. R R butanediol dehydrogenase, EC 1.1.1.4
   R R 2 3 Butanediol + NAD+ ⇌ (R)-Acetoin + H+ + NADH  (cytosol)
   Genes: g.207086.CDS.2708

15. acetoacetyl-CoA reductase reversible
   Acetoacetyl-CoA + H+ + NADPH → (S)-3-hydroxybutanoyl-CoA(4-) + NADP+  (cytosol)
   Genes: (g.207086.CDS.139 or g.207086.CDS.2742) or (g.207086.CDS.139 or g.207086.CDS.2742)

16. (S)-3-Hydroxybutanoyl-coa[c] 3-epimerase
   (S)-3-hydroxybutanoyl-CoA(4-) ⇌ (R)-3-hydroxybutanoyl-CoA(4-)  (cytosol)

17. (S,S)-Butane-2,3-diol:NAD+ oxidoreductase
   (S,S)-2,3-Butanediol + NAD+ ⇌ (S)-Acetoin + H+ + NADH  (cytosol)
   Genes: g.207086.CDS.2708

Genes: g.207086.CDS.1125, g.207086.CDS.1620, g.207086.CDS.2309, g.207086.CDS.2140, g.207086.CDS.1109, g.207086.CDS.1899, g.207086.CDS.1528, g.207086.CDS.1544, g.207086.CDS.515, g.207086.CDS.688, g.207086.CDS.2480, g.207086.CDS.2555, g.207086.CDS.1984, g.207086.CDS.62, g.207086.CDS.764, g.207086.CDS.1588, g.207086.CDS.2708, g.207086.CDS.139, g.207086.CDS.2742